AGORA2 Bacillus mycoides BHP: Glutathione metabolism
Organism: Bacillus mycoides BHP
4 reactions and 7 genes.

- L-cysteinylglycine + H2O -> L-cysteine + Glycine in the cytosol. Alanyl Aminopeptidase (Cys-Gly) (EC 3.4.11.1, 3.4.11.2, 3.4.11.23, 3.4.13.-, 3.4.13.18), encoded by (Bacillus_mycoides_BHP__.RAST.CDS.4220 or Bacillus_mycoides_BHP__.RAST.CDS.2578 or Bacillus_mycoides_BHP__.RAST.CDS.2845) or Bacillus_mycoides_BHP__.RAST.CDS.2153 or (Bacillus_mycoides_BHP__.RAST.CDS.1452 or Bacillus_mycoides_BHP__.RAST.CDS.1067) or Bacillus_mycoides_BHP__.RAST.CDS.5220.
- ATP + L-cysteine + L-glutamate -> ADP + gamma-L-Glutamyl-L-cysteine + H+ + phosphate in the cytosol. Gamma-Glutamylcysteine Synthetase (EC 6.3.2.2), no gene assigned.
- ATP + gamma-L-Glutamyl-L-cysteine + Glycine -> ADP + Reduced glutathione + H+ + phosphate in the cytosol. Glutathione Synthetase (EC 6.3.2.3), no gene assigned.
- L-cysteinylglycine + L-glutamate -> Reduced glutathione + H2O in the cytosol. Gamma-glutamyltransferase (EC 2.3.2.2), no gene assigned.